One subsystem of 32019.101 (emmamglass/PATHGENN), a genome-scale metabolic model of Campylobacter fetus subsp. fetus: 6 reactions and 6 genes.
The model file names no subsystems; reactions are grouped by the subsystem or pathway that their identifiers have in BiGG, VMH, KEGG or MetaCyc, so a group may be only a fragment of its pathway.
Identifiers like cff:CFF8240_1235 are KEGG genes, often of other species, which seem to stand in for this genome's matching genes.

1. Undecaprenyl-diphosphate phosphohydrolase, EC 3.6.1.27
   Bactoprenyl diphosphate + H2O → Undecaprenylphosphate + Phosphate + 2 H+  (cytosol)
   Genes: cff:CFF8240_1235

2. Udpmurac(Oyl-L-Ala-D-Gamma-Glu-L-Lys-D-Ala-D-Ala):Undecaprenyl-Phosphate Phospho-N-Acetylmuramoyl-Pentapeptide-Transferase, EC 2.7.8.13
   UDPMurAc(oyl-L-Ala-D-gamma-Glu-L-Lys-D-Ala-D-Ala) + Undecaprenylphosphate ⇌ MurAc(oyl-L-Ala-D-gamma-Glu-L-Lys-D-Ala-D-Ala)-diphospho- undecaprenol + UMP  (cytosol)
   Genes: cff:CFF8240_1359

3. Udp-N-Acetylmuramoyl-L-Alanyl-Gamma-D-Glutamyl-Meso-2,6-Diaminopimeloyl-D-Alanyl-D-Alanine:Undecaprenyl-Phosphate Phospho-N-Acetylmuramoyl-Pentapeptide-Transferase, EC 2.7.8.13
   Undecaprenylphosphate + UDP-N-acetylmuramoyl-L-alanyl-D-glutamyl-6-carboxy-L-lysyl-D-alanyl- D-alanine ⇌ UMP + Undecaprenyl-diphospho-N-acetylmuramoyl-L-alanyl-D-glutamyl-meso-2-6-diaminopimeloyl-D-alanyl-D-alanine  (cytosol)
   Genes: cff:CFF8240_1359

4. Udp-N-Acetyl-D-Glucosamine:Undecaprenyl-Diphospho-N-Acetylmuramoyl-L-Alanyl-Gamma-D-Glutamyl-Meso-2,6-Diaminopimeloyl-D-Alanyl-D-Alanine 4-Beta-N-Acetylglucosaminlytransferase, EC 2.4.1.227
   Undecaprenyl-diphospho-N-acetylmuramoyl-L-alanyl-D-glutamyl-meso-2-6-diaminopimeloyl-D-alanyl-D-alanine + UDP-N-acetylglucosamine ⇌ Undecaprenyl-diphospho-N-acetylmuramoyl--N-acetylglucosamine-L-ala-D-glu-meso-2-6-diaminopimeloyl-D-ala-D-ala + UDP  (cytosol)
   Genes: cff:CFF8240_0845

5. Udp-N-Acetyl-D-Glucosamine:N-Acetyl-Alpha-D-Muramyl(Oyl-L-Ala-Gamma-D-Glu-L-Lys-D-Ala-D-Ala)-Diphosphoundecaprenol 4-Beta-N-Acetylglucosaminlytransferase, EC 2.4.1.227
   MurAc(oyl-L-Ala-D-gamma-Glu-L-Lys-D-Ala-D-Ala)-diphospho- undecaprenol + UDP-N-acetylglucosamine ⇌ Undecaprenyl-diphospho-N-acetylmuramoyl-(N-acetylglucosamine)-L-alanyl-gamma-D-glutamyl-L-lysyl-D-alanyl-D-alanine + UDP  (cytosol)
   Genes: cff:CFF8240_0845

6. Udp-N-Acetylmuramoyl-L-Alanyl-D-Glutamyl-L-Lysine:Alanyl-D-Alanine Ligase (Adp-Forming), EC 6.3.2.10
   UDP-N-acetylmuramoyl-L-alanyl-D-glutamyl-L-lysine + ATP + Ala-Ala ⇌ UDP-N-acetylmuramoyl-L-alanyl-D-glutamyl-L-lysyl-D-alanyl-D-alanine + ADP + Phosphate + H+  (cytosol)
   Genes: hmo:HM1_1592 or thu:AC731_011185 or cff:CFF8240_0811

Subsystem: Peptidoglycan biosynthesis